Citrate cycle (TCA cycle) in Lacticaseibacillus rhamnosus
Subsystem of Lactobacillus rhamnosus strain B1 (Tjmoutinho/Lactobacillus), a genome-scale metabolic model of Lacticaseibacillus rhamnosus. It holds 3 reactions and 2 genes.
The model file names no subsystems; reactions are grouped by the subsystem or pathway that their identifiers have in BiGG, VMH, KEGG or MetaCyc, so a group may be only a fragment of its pathway.

1. (S)-malate hydro-lyase (fumarate-forming) (rxn00799_c), EC 4.2.1.2
   L-Malate <-> H2O + Fumarate  (cytosol)
   Genes: 47715_._329_._peg_._106

2. 3-Carboxy-1-hydroxypropyl-ThPP:lipoamde (rxn02376_c), EC 1.2.4.2
   Lipoamide + 3-Carboxy-1-hydroxypropyl-ThPP <-> TPP + S-Succinyldihydrolipoamide  (cytosol)
   Genes: 47715_._329_._peg_._1518

3. 2-Oxoglutarate:Thiamin diphosphate 2-oxidoreductase(decarboxylating (rxn00441_c), EC 1.2.4.2
   2-Oxoglutarate + TPP + H+ -> CO2 + 3-Carboxy-1-hydroxypropyl-ThPP  (cytosol)
   Genes: 47715_._329_._peg_._1518

Genes: 47715_._329_._peg_._1518, 47715_._329_._peg_._106